Biosynthesis of nucleotide sugars - Erwinia amylovora CFBP1430
KEGG pathway eam01250
Organism: Erwinia amylovora CFBP1430 (Prokaryotes > Bacteria > Enterobacteria > Erwinia)
Derived from the reference map by orthology, which does not show that the pathway is active here.
Class: Pathway map

UDP-MurNAc biosynthesis, Fru-6P => UDP-MurNAc (module M00995, complete in this genome)
1. D-Fructose 6-phosphate => D-Glucosamine 6-phosphate. L-Glutamine + D-Fructose 6-phosphate <=> L-Glutamate + D-Glucosamine 6-phosphate (R00768, EC 2.6.1.16). Catalysed by glutamine---fructose-6-phosphate transaminase (isomerizing): glmS (EAMY_3698).
2. D-Glucosamine 6-phosphate => alpha-D-Glucosamine 1-phosphate. alpha-D-Glucosamine 1-phosphate <=> D-Glucosamine 6-phosphate (R02060, EC 5.4.2.10). Catalysed by phosphoglucosamine mutase: mrsA (EAMY_0344).
3. alpha-D-Glucosamine 1-phosphate => N-Acetyl-alpha-D-glucosamine 1-phosphate. Acetyl-CoA + alpha-D-Glucosamine 1-phosphate <=> CoA + N-Acetyl-alpha-D-glucosamine 1-phosphate (R05332, EC 2.3.1.157). Catalysed by bifunctional UDP-N-acetylglucosamine pyrophosphorylase / glucosamine-1-phosphate N-acetyltransferase: glmU (EAMY_3699).
4. N-Acetyl-alpha-D-glucosamine 1-phosphate => UDP-N-acetyl-alpha-D-glucosamine. UTP + N-Acetyl-alpha-D-glucosamine 1-phosphate <=> Diphosphate + UDP-N-acetyl-alpha-D-glucosamine (R00416, EC 2.7.7.23). Catalysed by bifunctional UDP-N-acetylglucosamine pyrophosphorylase / glucosamine-1-phosphate N-acetyltransferase: glmU.
5. UDP-N-acetyl-alpha-D-glucosamine => UDP-N-acetyl-3-(1-carboxyvinyl)-D-glucosamine. Phosphoenolpyruvate + UDP-N-acetyl-alpha-D-glucosamine <=> UDP-N-acetyl-3-(1-carboxyvinyl)-D-glucosamine + Orthophosphate (R00660, EC 2.5.1.7). Catalysed by UDP-N-acetylglucosamine 1-carboxyvinyltransferase: murA (EAMY_0329).
6. UDP-N-acetyl-3-(1-carboxyvinyl)-D-glucosamine => UDP-N-acetylmuramate. UDP-N-acetylmuramate + NAD+ <=> UDP-N-acetyl-3-(1-carboxyvinyl)-D-glucosamine + NADH + H+ (R03191, EC 1.3.1.98). Catalysed by UDP-N-acetylmuramate dehydrogenase: murB (EAMY_0228). Alternatively: UDP-N-acetylmuramate + NADP+ <=> UDP-N-acetyl-3-(1-carboxyvinyl)-D-glucosamine + NADPH + H+ (R03192, EC 1.3.1.98). Catalysed by UDP-N-acetylmuramate dehydrogenase: murB.

ADP-LDmanHep biosynthesis, sedoheptulose-7P => ADP-LDmanHep (module M00064, complete in this genome)
1. Sedoheptulose 7-phosphate <=> D-glycero-beta-D-manno-Heptose 7-phosphate (R05645, EC 5.3.1.28). Catalysed by D-sedoheptulose 7-phosphate isomerase: gmhA (EAMY_0879).
2. D-glycero-beta-D-manno-Heptose 7-phosphate => D-glycero-beta-D-manno-Heptose 1,7-bisphosphate. ATP + D-glycero-beta-D-manno-Heptose 7-phosphate <=> ADP + D-glycero-beta-D-manno-Heptose 1,7-bisphosphate (R05646, EC 2.7.1.167). Catalysed by D-beta-D-heptose 7-phosphate kinase / D-beta-D-heptose 1-phosphate adenosyltransferase: rfaE (EAMY_0426).
3. D-glycero-beta-D-manno-Heptose 1,7-bisphosphate => D-glycero-beta-D-manno-Heptose 1-phosphate. D-glycero-beta-D-manno-Heptose 1,7-bisphosphate + H2O <=> D-glycero-beta-D-manno-Heptose 1-phosphate + Orthophosphate (R05647, EC 3.1.3.82). Catalysed by D-glycero-D-manno-heptose 1,7-bisphosphate phosphatase: yaeD (EAMY_2727).
4. D-glycero-beta-D-manno-Heptose 1-phosphate => ADP-D-glycero-beta-D-manno-heptose. ATP + D-glycero-beta-D-manno-Heptose 1-phosphate <=> Diphosphate + ADP-D-glycero-beta-D-manno-heptose (R05644, EC 2.7.7.70). Catalysed by D-beta-D-heptose 7-phosphate kinase / D-beta-D-heptose 1-phosphate adenosyltransferase: rfaE.
5. ADP-D-glycero-beta-D-manno-heptose <=> ADP-L-glycero-beta-D-manno-heptose (R05176, EC 5.1.3.20). Catalysed by ADP-L-glycero-D-manno-heptose 6-epimerase: waaD (EAMY_0095).

CMP-KDO biosynthesis, ribulose-5P => CMP-KDO (module M00063, complete in this genome)
1. D-Ribulose 5-phosphate => D-Arabinose 5-phosphate. D-Arabinose 5-phosphate <=> D-Ribulose 5-phosphate (R01530, EC 5.3.1.13). Catalysed by arabinose-5-phosphate isomerase: yrbH (EAMY_0321).
2. D-Arabinose 5-phosphate => 3-Deoxy-D-manno-octulosonate 8-phosphate. 3-Deoxy-D-manno-octulosonate 8-phosphate + Orthophosphate <=> Phosphoenolpyruvate + D-Arabinose 5-phosphate + H2O (R03254, EC 2.5.1.55). Catalysed by 2-dehydro-3-deoxyphosphooctonate aldolase (KDO 8-P synthase): kdsA (EAMY_1611).
3. 3-Deoxy-D-manno-octulosonate 8-phosphate => 3-Deoxy-D-manno-octulosonate. 3-Deoxy-D-manno-octulosonate 8-phosphate + H2O <=> 3-Deoxy-D-manno-octulosonate + Orthophosphate (R03350, EC 3.1.3.45). Catalysed by 3-deoxy-D-manno-octulosonate 8-phosphate phosphatase (KDO 8-P phosphatase): yrbI (EAMY_0320).
4. 3-Deoxy-D-manno-octulosonate => CMP-3-deoxy-D-manno-octulosonate. CTP + 3-Deoxy-D-manno-octulosonate <=> Diphosphate + CMP-3-deoxy-D-manno-octulosonate (R03351, EC 2.7.7.38). Catalysed by 3-deoxy-manno-octulosonate cytidylyltransferase (CMP-KDO synthetase): kdsB (EAMY_1353).

dTDP-D-Fuc4NAc biosynthesis, Glc-1P => dTDP-D-Fuc4NAc (module M01025, complete in this genome)
1. D-Glucose 1-phosphate => dTDP-glucose. dTTP + D-Glucose 1-phosphate <=> Diphosphate + dTDP-glucose (R02328, EC 2.7.7.24). Catalysed by glucose-1-phosphate thymidylyltransferase: rmlA (EAMY_0176), rfbA3 (EAMY_2238).
2. dTDP-glucose => dTDP-4-oxo-6-deoxy-D-glucose. dTDP-glucose <=> dTDP-4-oxo-6-deoxy-D-glucose + H2O (R06513, EC 4.2.1.46). Catalysed by dTDP-glucose 4,6-dehydratase: rmlB (EAMY_0175), rfbB3 (EAMY_2239).
3. dTDP-4-oxo-6-deoxy-D-glucose => dTDP-4-amino-4,6-dideoxy-D-galactose. dTDP-4-amino-4,6-dideoxy-D-galactose + 2-Oxoglutarate <=> dTDP-4-oxo-6-deoxy-D-glucose + L-Glutamate (R04438, EC 2.6.1.59). Catalysed by dTDP-4-amino-4,6-dideoxygalactose transaminase: wecE (EAMY_0178).
4. dTDP-4-amino-4,6-dideoxy-D-galactose => dTDP-4-acetamido-4,6-dideoxy-alpha-D-galactose. Acetyl-CoA + dTDP-4-amino-4,6-dideoxy-D-galactose <=> CoA + dTDP-4-acetamido-4,6-dideoxy-alpha-D-galactose (R10142, EC 2.3.1.210). Catalysed by dTDP-4-amino-4,6-dideoxy-D-galactose acyltransferase: wecD (EAMY_0177).

UDP-Glc biosynthesis, Glc => UDP-Glc (module M00549, complete in this genome)
1. alpha-D-Glucose => alpha-D-Glucose 6-phosphate. ATP + alpha-D-Glucose <=> ADP + alpha-D-Glucose 6-phosphate (R01786, EC 2.7.1.2). Catalysed by glucokinase: glk (EAMY_2468).
2. alpha-D-Glucose 6-phosphate => D-Glucose 1-phosphate. D-Glucose 1-phosphate <=> alpha-D-Glucose 6-phosphate (R00959, EC 5.4.2.2). Catalysed by phosphoglucomutase: pgm (EAMY_1153).
3. D-Glucose 1-phosphate => UDP-glucose. UTP + D-Glucose 1-phosphate <=> Diphosphate + UDP-glucose (R00289, EC 2.7.7.9). Catalysed by UTP--glucose-1-phosphate uridylyltransferase: galU (EAMY_1962), galF (EAMY_2241).

UDP-Gal biosynthesis, Gal => UDP-Gal (module M00554, complete in this genome)
1. alpha-D-Galactose => alpha-D-Galactose 1-phosphate. ATP + alpha-D-Galactose <=> ADP + alpha-D-Galactose 1-phosphate (R01092, EC 2.7.1.6). Catalysed by galactokinase: galK (EAMY_1191).
2. alpha-D-Galactose 1-phosphate => UDP-alpha-D-galactose. UDP-glucose + alpha-D-Galactose 1-phosphate <=> D-Glucose 1-phosphate + UDP-alpha-D-galactose (R00955, EC 2.7.7.12). Catalysed by UDPglucose--hexose-1-phosphate uridylyltransferase: galT (EAMY_1192).

UDP-GlcA/GalA biosynthesis, UDP-Glc => UDP-GlcA => UDP-GalA (module M00999, complete in this genome)
1. UDP-glucose => UDP-glucuronate. UDP-glucose + H2O + 2 NAD+ <=> UDP-glucuronate + 2 NADH + 2 H+ (R00286, EC 1.1.1.22). Catalysed by UDPglucose 6-dehydrogenase: ugd (EAMY_1961).
2. UDP-glucuronate <=> UDP-D-galacturonate (R01385, EC 5.1.3.6). Catalysed by UDP-glucuronate 4-epimerase: topB1 (EAMY_1960).

UDP-ManNAcA biosynthesis, UDP-GlcNAc => UDP-ManNAcA (module M01014, complete in this genome)
1. UDP-N-acetyl-alpha-D-glucosamine <=> UDP-N-acetyl-D-mannosamine (R00420, EC 5.1.3.14). Catalysed by UDP-N-acetylglucosamine 2-epimerase (non-hydrolysing): wecB (EAMY_0173).
2. UDP-N-acetyl-D-mannosamine => UDP-N-acetyl-D-mannosaminouronate. UDP-N-acetyl-D-mannosamine + 2 NAD+ + H2O <=> UDP-N-acetyl-D-mannosaminouronate + 2 NADH + 2 H+ (R03317, EC 1.1.1.336). Catalysed by UDP-N-acetyl-D-mannosaminuronic acid dehydrogenase: wecC (EAMY_0174).

UDP-Galf biosynthesis, UDP-Glc => UDP-Galf (module M01004, complete in this genome)
1. UDP-glucose <=> UDP-alpha-D-galactose (R00291, EC 5.1.3.2). Catalysed by UDP-glucose 4-epimerase: galE2 (EAMY_2237), galE (EAMY_2240).
2. UDP-alpha-D-galactose <=> UDP-alpha-D-galactofuranose (R00505, EC 5.4.99.9). Catalysed by UDP-galactopyranose mutase: glf (EAMY_2233).

Und-P-alpha-L-Ara4N biosynthesis, UDP-Glc => UDP-L-Ara4FN => Und-P-alpha-L-Ara4N (module M00761, partly present)
1. UDP-glucose => UDP-glucuronate. Reaction R00286 (ugd), as in step 1 of module M00999.
2. UDP-glucuronate => UDP-L-Ara4O. UDP-glucuronate + NAD+ <=> UDP-L-Ara4O + CO2 + NADH + H+ (R07658, EC 1.1.1.305). Catalysed by UDP-4-amino-4-deoxy-L-arabinose formyltransferase / UDP-glucuronic acid dehydrogenase (UDP-4-keto-hexauronic acid decarboxylating): yfbG (EAMY_1085).
3. UDP-L-Ara4O => UDP-L-Ara4N. UDP-L-Ara4O + L-Glutamate <=> UDP-L-Ara4N + 2-Oxoglutarate (R07659, EC 2.6.1.87). Catalysed by UDP-4-amino-4-deoxy-L-arabinose-oxoglutarate aminotransferase: yfbE (EAMY_1084).
4. UDP-L-Ara4N => UDP-L-Ara4FN. 10-Formyltetrahydrofolate + UDP-L-Ara4N <=> Tetrahydrofolate + UDP-L-Ara4FN (R07660, EC 2.1.2.13). Catalysed by UDP-4-amino-4-deoxy-L-arabinose formyltransferase / UDP-glucuronic acid dehydrogenase (UDP-4-keto-hexauronic acid decarboxylating): yfbG.
5. UDP-L-Ara4FN => Undecaprenyl phosphate alpha-L-Ara4FN. Reaction R07661. No gene is listed for this step.
6. Undecaprenyl phosphate alpha-L-Ara4FN => Undecaprenyl phosphate alpha-L-Ara4N. Undecaprenyl phosphate alpha-L-Ara4FN + H2O <=> Undecaprenyl phosphate alpha-L-Ara4N + Formate (R07662, EC 3.5.1.-). Catalysed by undecaprenyl phosphate-alpha-L-ara4FN deformylase: yfbH (EAMY_1086).

GDP-DDmanHep biosynthesis, sedoheptulose-7P => GDP-DDmanHep (module M01028, partly present)
1. Sedoheptulose 7-phosphate <=> D-glycero-alpha-D-manno-Heptose 7-phosphate (R09769, EC 5.3.1.28). Catalysed by D-sedoheptulose 7-phosphate isomerase: gmhA.
2. D-glycero-alpha-D-manno-Heptose 7-phosphate => D-glycero-alpha-D-manno-Heptose 1,7-bisphosphate. Reaction R09770. No gene is listed for this step.
3. D-glycero-alpha-D-manno-Heptose 1,7-bisphosphate => D-glycero-alpha-D-manno-Heptose 1-phosphate. D-glycero-alpha-D-manno-Heptose 1,7-bisphosphate + H2O <=> D-glycero-alpha-D-manno-Heptose 1-phosphate + Orthophosphate (R09771, EC 3.1.3.83). Catalysed by D-glycero-D-manno-heptose 1,7-bisphosphate phosphatase: yaeD.
4. D-glycero-alpha-D-manno-Heptose 1-phosphate => GDP-D-glycero-alpha-D-manno-heptose. Reaction R09772. No gene is listed for this step.

Further reactions
* 1,6-Anhydro-N-acetyl-beta-muramate => N-Acetylmuramic acid 6-phosphate. ATP + 1,6-Anhydro-N-acetyl-beta-muramate + H2O <=> ADP + N-Acetylmuramic acid 6-phosphate (R12755, EC 2.7.1.170). Catalysed by anhydro-N-acetylmuramic acid kinase: ydhH (EAMY_1704).
* dTDP-4-amino-4,6-dideoxy-D-glucose => dTDP-4-acetamido-4,6-dideoxy-D-glucose. Acetyl-CoA + dTDP-4-amino-4,6-dideoxy-D-glucose <=> CoA + dTDP-4-acetamido-4,6-dideoxy-D-glucose (R10174, EC 2.3.1.209). Catalysed by dTDP-4-amino-4,6-dideoxy-D-glucose acyltransferase: vioB (EAMY_2679).
* N-Acetyl-D-glucosamine => N-Acetyl-D-glucosamine 6-phosphate. ATP + N-Acetyl-D-glucosamine <=> ADP + N-Acetyl-D-glucosamine 6-phosphate (R01201, EC 2.7.1.59). Catalysed by N-acetylglucosamine kinase: ycfX (EAMY_1525).
* D-Glucose 1-phosphate => ADP-glucose. ATP + D-Glucose 1-phosphate <=> Diphosphate + ADP-glucose (R00948, EC 2.7.7.27). Catalysed by glucose-1-phosphate adenylyltransferase: glgC (EAMY_3467).
* alpha-D-Glucose 6-phosphate <=> D-Fructose 6-phosphate (R13199, EC 5.3.1.9). Catalysed by glucose-6-phosphate isomerase: pgi (EAMY_3338).
* UDP-L-arabinose <=> UDP-L-arabinofuranose (R09009, EC 5.4.99.9). Catalysed by UDP-galactopyranose mutase: glf.
* D-Fructose => D-Fructose 6-phosphate. ATP + D-Fructose <=> ADP + D-Fructose 6-phosphate (R00760, EC 2.7.1.4). Catalysed by fructokinase: scrK (EAMY_1618).

Modules complete in this genome
* CMP-KDO biosynthesis, ribulose-5P => CMP-KDO (M00063)
* ADP-LDmanHep biosynthesis, sedoheptulose-7P => ADP-LDmanHep (M00064)
* UDP-Glc biosynthesis, Glc => UDP-Glc (M00549)
* UDP-Gal biosynthesis, Gal => UDP-Gal (M00554)
* UDP-GlcNAc biosynthesis, prokaryotes, Fru-6P => UDP-GlcNAc (M00909)
* UDP-MurNAc biosynthesis, Fru-6P => UDP-MurNAc (M00995)
* UDP-GlcA/GalA biosynthesis, UDP-Glc => UDP-GlcA => UDP-GalA (M00999)
* UDP-ManNAcA biosynthesis, UDP-GlcNAc => UDP-ManNAcA (M01014)
* UDP-Galf biosynthesis, UDP-Glc => UDP-Galf (M01004)
* dTDP-D-Fuc4NAc biosynthesis, Glc-1P => dTDP-D-Fuc4NAc (M01025)
